A KEGG organism pathway
Organism: Glycocaulis abyssi (Prokaryotes > Bacteria > Alphaproteobacteria > Glycocaulis)
Projected from a reference pathway through KEGG orthologs, so not all of it need apply to this organism.
Only part of this genome's gene assignments is listed here.

Reaction sequence 1:
(1) D-Fructose 6-phosphate + D-Glyceraldehyde 3-phosphate <=> D-Erythrose 4-phosphate + D-Xylulose 5-phosphate (R01067, EC 2.2.1.1). Catalysed by transketolase: tkt (AB6B38_08310).
(2) D-Erythrose 4-phosphate + D-Fructose 6-phosphate <=> Sedoheptulose 7-phosphate + D-Glyceraldehyde 3-phosphate. Sedoheptulose 7-phosphate + D-Glyceraldehyde 3-phosphate <=> D-Erythrose 4-phosphate + D-Fructose 6-phosphate (R08575, EC 2.2.1.2). Catalysed by transaldolase: fsa (AB6B38_08370).
(3) Sedoheptulose 7-phosphate + D-Glyceraldehyde 3-phosphate <=> D-Ribose 5-phosphate + D-Xylulose 5-phosphate (R01641, EC 2.2.1.1). Catalysed by transketolase: tkt.
(4) D-Xylulose 5-phosphate <=> D-Ribulose 5-phosphate. D-Ribulose 5-phosphate <=> D-Xylulose 5-phosphate (R01529, EC 5.1.3.1). Catalysed by ribulose-phosphate 3-epimerase: rpe (AB6B38_12660).
(5) D-Ribulose 5-phosphate <=> D-Ribose 5-phosphate. D-Ribose 5-phosphate <=> D-Ribulose 5-phosphate (R01056, EC 5.3.1.6). Catalysed by ribose 5-phosphate isomerase A: rpiA (AB6B38_08960).

Reaction sequence 2 (genes listed for only part of it):
(1) 2-Oxoglutarate + Enzyme N6-(lipoyl)lysine => [Dihydrolipoyllysine-residue succinyltransferase] S-succinyldihydrolipoyllysine. Reaction R00621 then R03316 or R01700.
(2) [Dihydrolipoyllysine-residue succinyltransferase] S-succinyldihydrolipoyllysine => Succinyl-CoA + Enzyme N6-(dihydrolipoyl)lysine. Succinyl-CoA + Enzyme N6-(dihydrolipoyl)lysine <=> CoA + [Dihydrolipoyllysine-residue succinyltransferase] S-succinyldihydrolipoyllysine (R02570, EC 2.3.1.61). Catalysed by 2-oxoglutarate dehydrogenase E2 component (dihydrolipoamide succinyltransferase): odhB (AB6B38_10365).
(3) Enzyme N6-(dihydrolipoyl)lysine => Enzyme N6-(lipoyl)lysine. Enzyme N6-(dihydrolipoyl)lysine + NAD+ <=> Enzyme N6-(lipoyl)lysine + NADH + H+ (R07618, EC 1.8.1.4). Catalysed by dihydrolipoyl dehydrogenase: lpdA (AB6B38_03740), lpdA (AB6B38_09225), lpdA (AB6B38_10375).
(4) Succinyl-CoA <=> Succinate. ATP + Succinate + CoA <=> ADP + Orthophosphate + Succinyl-CoA (R00405, EC 6.2.1.5). Catalysed by succinyl-CoA synthetase alpha subunit: sucD (AB6B38_10345); succinyl-CoA synthetase beta subunit: sucC (AB6B38_10325).
(5) Succinate <=> Fumarate. Quinone + Succinate <=> Hydroquinone + Fumarate (R02164, EC 1.3.5.1). Catalysed by succinate dehydrogenase flavoprotein subunit: sdhA (AB6B38_08790); succinate dehydrogenase cytochrome b subunit: sdhC (AB6B38_08800); succinate dehydrogenase membrane anchor subunit: sdhD (AB6B38_08795).
(6) Fumarate <=> (S)-Malate. (S)-Malate <=> Fumarate + H2O (R01082, EC 4.2.1.2). Catalysed by fumarate hydratase, class II: fumC (AB6B38_05530).
(7) (S)-Malate <=> Oxaloacetate. (S)-Malate + NAD+ <=> Oxaloacetate + NADH + H+ (R00342, EC 1.1.1.37). Catalysed by malate dehydrogenase: mdh (AB6B38_11085).

Reaction sequence 3:
(1) Acetyl-CoA + Oxaloacetate <=> Citrate. Citrate + CoA <=> Acetyl-CoA + H2O + Oxaloacetate (R00351, EC 2.3.3.1). Catalysed by citrate synthase: gltA (AB6B38_03620).
(2) Citrate => cis-Aconitate. Citrate <=> cis-Aconitate + H2O (R01325, EC 4.2.1.3). Catalysed by aconitate hydratase A / 2-methylisocitrate dehydratase: acnA (AB6B38_10635).
(3) cis-Aconitate => Isocitrate. Isocitrate <=> cis-Aconitate + H2O (R01900, EC 4.2.1.3). Catalysed by aconitate hydratase A / 2-methylisocitrate dehydratase: acnA.
(4) Isocitrate => Glyoxylate. Isocitrate <=> Succinate + Glyoxylate (R00479, EC 4.1.3.1). Catalysed by isocitrate/methylisocitrate lyase: aceA (AB6B38_06695).
(5) Acetyl-CoA + Glyoxylate <=> (S)-Malate. (S)-Malate + CoA <=> Acetyl-CoA + H2O + Glyoxylate (R00472, EC 2.3.3.9). Catalysed by malate synthase: aceB (AB6B38_06685).
(6) (S)-Malate <=> Oxaloacetate. Reaction R00342 (mdh), as in step 7 of reaction sequence 2.

Reaction sequence 4:
(1) beta-D-Glucose 6-phosphate => D-Glucono-1,5-lactone 6-phosphate. beta-D-Glucose 6-phosphate + NADP+ <=> D-Glucono-1,5-lactone 6-phosphate + NADPH + H+ (R02736, EC 1.1.1.363, 1.1.1.49). Catalysed by glucose-6-phosphate 1-dehydrogenase: zwf (AB6B38_03875), zwf (AB6B38_06475).
(2) D-Glucono-1,5-lactone 6-phosphate => 6-Phospho-D-gluconate. D-Glucono-1,5-lactone 6-phosphate + H2O <=> 6-Phospho-D-gluconate (R02035, EC 3.1.1.31). Catalysed by 6-phosphogluconolactonase: pgl (AB6B38_03870), pgl (AB6B38_06480).
(3) 6-Phospho-D-gluconate => 2-Dehydro-3-deoxy-6-phospho-D-gluconate. 6-Phospho-D-gluconate <=> 2-Dehydro-3-deoxy-6-phospho-D-gluconate + H2O (R02036, EC 4.2.1.12). Catalysed by phosphogluconate dehydratase: edd (AB6B38_03865), edd (AB6B38_06485).
(4) 2-Dehydro-3-deoxy-6-phospho-D-gluconate <=> D-Glyceraldehyde 3-phosphate + Pyruvate (R05605, EC 4.1.2.14). Catalysed by 2-dehydro-3-deoxyphosphogluconate aldolase / (4S)-4-hydroxy-2-oxoglutarate aldolase: eda (AB6B38_03860), eda (AB6B38_06490).

Reaction sequence 5:
(1) Oxaloacetate + Acetyl-CoA <=> Citrate. Reaction R00351 (gltA), as in step 1 of reaction sequence 3.
(2) Citrate => Isocitrate. Reaction R01325 (acnA), as in step 2 of reaction sequence 3. Then: Reaction R01900 (acnA), as in step 3 of reaction sequence 3. Alternatively: Citrate <=> Isocitrate (R01324, EC 4.2.1.3). Catalysed by aconitate hydratase A / 2-methylisocitrate dehydratase: acnA.
(3) Isocitrate => 2-Oxoglutarate. Isocitrate + NADP+ <=> Oxalosuccinate + NADPH + H+ (R01899, EC 1.1.1.42). Catalysed by isocitrate dehydrogenase: AB6B38_06655. Then: Oxalosuccinate <=> 2-Oxoglutarate + CO2 (R00268, EC 1.1.1.42). Catalysed by isocitrate dehydrogenase: AB6B38_06655. Alternatively: Isocitrate + NADP+ <=> 2-Oxoglutarate + CO2 + NADPH + H+ (R00267, EC 1.1.1.42). Catalysed by isocitrate dehydrogenase: AB6B38_06655.

Reaction sequence 6 (genes listed for only part of it):
(1) CO2 + D-Ribulose 1,5-bisphosphate => 3-Phospho-D-glycerate. Reaction R00024.
(2) 3-Phospho-D-glycerate <=> 3-Phospho-D-glyceroyl phosphate. ATP + 3-Phospho-D-glycerate <=> ADP + 3-Phospho-D-glyceroyl phosphate (R01512, EC 2.7.2.3). Catalysed by phosphoglycerate kinase: pgk (AB6B38_09955).
(3) 3-Phospho-D-glyceroyl phosphate <=> D-Glyceraldehyde 3-phosphate. D-Glyceraldehyde 3-phosphate + Orthophosphate + NAD+ <=> 3-Phospho-D-glyceroyl phosphate + NADH + H+ (R01061, EC 1.2.1.12). Catalysed by glyceraldehyde 3-phosphate dehydrogenase (phosphorylating): gap (AB6B38_09960).
(4) D-Glyceraldehyde 3-phosphate <=> Glycerone phosphate (R01015, EC 5.3.1.1). Catalysed by triosephosphate isomerase (TIM): tpiA (AB6B38_03670).
(5) D-Glyceraldehyde 3-phosphate + Glycerone phosphate <=> D-Fructose 1,6-bisphosphate. D-Fructose 1,6-bisphosphate <=> Glycerone phosphate + D-Glyceraldehyde 3-phosphate (R01068, EC 4.1.2.13). Catalysed by fructose-bisphosphate aldolase, class I: AB6B38_09950.
(6) D-Fructose 1,6-bisphosphate => D-Fructose 6-phosphate. D-Fructose 1,6-bisphosphate + H2O <=> D-Fructose 6-phosphate + Orthophosphate (R00762, EC 3.1.3.11). Catalysed by fructose-1,6-bisphosphatase II / sedoheptulose-1,7-bisphosphatase: glpX (AB6B38_03365).
(7) D-Fructose 6-phosphate + D-Glyceraldehyde 3-phosphate <=> D-Erythrose 4-phosphate + D-Xylulose 5-phosphate. Reaction R01067 (tkt), as in step 1 of reaction sequence 1.
(8) D-Erythrose 4-phosphate + Glycerone phosphate => Sedoheptulose 1,7-bisphosphate. Sedoheptulose 1,7-bisphosphate <=> Glycerone phosphate + D-Erythrose 4-phosphate (R01829, EC 4.1.2.13). Catalysed by fructose-bisphosphate aldolase, class I: AB6B38_09950.
(9) From the product of step 7: D-Erythrose 4-phosphate + D-Fructose 6-phosphate <=> Sedoheptulose 7-phosphate + D-Glyceraldehyde 3-phosphate. Reaction R08575 (fsa), as in step 2 of reaction sequence 1.
(10) From the product of step 8: Sedoheptulose 1,7-bisphosphate => Sedoheptulose 7-phosphate. Sedoheptulose 1,7-bisphosphate + H2O <=> Sedoheptulose 7-phosphate + Orthophosphate (R01845, EC 3.1.3.11, 3.1.3.37). Catalysed by fructose-1,6-bisphosphatase II / sedoheptulose-1,7-bisphosphatase: glpX.
(11) Sedoheptulose 7-phosphate + D-Glyceraldehyde 3-phosphate <=> D-Ribose 5-phosphate + D-Xylulose 5-phosphate. Reaction R01641 (tkt), as in step 3 of reaction sequence 1.
(12) D-Ribose 5-phosphate <=> D-Ribulose 5-phosphate. Reaction R01056 (rpiA), as in step 5 of reaction sequence 1.
(13) From the product of step 11: D-Xylulose 5-phosphate <=> D-Ribulose 5-phosphate. Reaction R01529 (rpe), as in step 4 of reaction sequence 1.
(14) D-Ribulose 5-phosphate => D-Ribulose 1,5-bisphosphate. Reaction R01523.

Reaction sequence 7 (genes listed for only part of it):
(1) beta-D-Glucose 6-phosphate => D-Glucono-1,5-lactone 6-phosphate. Reaction R02736 (zwf), as in step 1 of reaction sequence 4. Alternatively: beta-D-Glucose 6-phosphate + NAD+ <=> D-Glucono-1,5-lactone 6-phosphate + NADH + H+ (R10907, EC 1.1.1.363). Catalysed by glucose-6-phosphate 1-dehydrogenase: zwf.
(2) D-Glucono-1,5-lactone 6-phosphate => 6-Phospho-D-gluconate. Reaction R02035 (pgl), as in step 2 of reaction sequence 4.
(3) 6-Phospho-D-gluconate => D-Ribulose 5-phosphate. Reaction R01528 or R10221.
(4) D-Ribulose 5-phosphate <=> D-Xylulose 5-phosphate. Reaction R01529 (rpe), as in step 4 of reaction sequence 1.
(5) From the product of step 3: D-Ribulose 5-phosphate <=> D-Ribose 5-phosphate. Reaction R01056 (rpiA), as in step 5 of reaction sequence 1.
(6) D-Ribose 5-phosphate + D-Xylulose 5-phosphate <=> Sedoheptulose 7-phosphate + D-Glyceraldehyde 3-phosphate. Reaction R01641 (tkt), as in step 3 of reaction sequence 1.
(7) Sedoheptulose 7-phosphate + D-Glyceraldehyde 3-phosphate <=> D-Erythrose 4-phosphate + D-Fructose 6-phosphate. Reaction R08575 (fsa), as in step 2 of reaction sequence 1.
(8) D-Erythrose 4-phosphate + D-Xylulose 5-phosphate <=> D-Fructose 6-phosphate + D-Glyceraldehyde 3-phosphate. Reaction R01067 (tkt), as in step 1 of reaction sequence 1.
(9) D-Fructose 6-phosphate <=> alpha-D-Glucose 6-phosphate. alpha-D-Glucose 6-phosphate <=> D-Fructose 6-phosphate (R13199, EC 5.3.1.9). Catalysed by glucose-6-phosphate isomerase: pgi (AB6B38_08315).
(10) alpha-D-Glucose 6-phosphate <=> beta-D-Glucose 6-phosphate (R02739, EC 5.3.1.9). Catalysed by glucose-6-phosphate isomerase: pgi.

Reaction sequence 8 (genes listed for only part of it):
(1) alpha-D-Glucose => alpha-D-Glucose 6-phosphate. Reaction R01786 or R02189 or R09085.
(2) alpha-D-Glucose 6-phosphate <=> D-Fructose 6-phosphate. Reaction R13199 (pgi), as in step 9 of reaction sequence 7.
(3) D-Fructose 6-phosphate => D-Fructose 1,6-bisphosphate. Reaction R00756 or R05805.
(4) D-Fructose 1,6-bisphosphate <=> Glycerone phosphate + D-Glyceraldehyde 3-phosphate. Reaction R01068 (AB6B38_09950), as in step 5 of reaction sequence 6.
(5) Glycerone phosphate <=> D-Glyceraldehyde 3-phosphate. Reaction R01015 (tpiA), as in step 4 of reaction sequence 6.
(6) D-Glyceraldehyde 3-phosphate <=> 3-Phospho-D-glyceroyl phosphate. Reaction R01061 (gap), as in step 3 of reaction sequence 6.
(7) 3-Phospho-D-glyceroyl phosphate <=> 3-Phospho-D-glycerate. Reaction R01512 (pgk), as in step 2 of reaction sequence 6.
(8) 3-Phospho-D-glycerate <=> 2-Phospho-D-glycerate. 2-Phospho-D-glycerate <=> 3-Phospho-D-glycerate (R01518, EC 5.4.2.11). Catalysed by 2,3-bisphosphoglycerate-dependent phosphoglycerate mutase: gpmA (AB6B38_13820).
(9) 2-Phospho-D-glycerate <=> Phosphoenolpyruvate. 2-Phospho-D-glycerate <=> Phosphoenolpyruvate + H2O (R00658, EC 4.2.1.11). Catalysed by enolase 1/2/3: eno (AB6B38_03700).
(10) Phosphoenolpyruvate => Pyruvate. Reaction R00200.

Reaction sequence 9:
(1) Glycine + Lipoylprotein <=> [Protein]-S8-aminomethyldihydrolipoyllysine + CO2 (R03425, EC 1.4.4.2). Catalysed by glycine cleavage system P protein (glycine dehydrogenase) subunit 1: gcvPA (AB6B38_02445).
(2) [Protein]-S8-aminomethyldihydrolipoyllysine + Tetrahydrofolate <=> Dihydrolipoylprotein + 5,10-Methylenetetrahydrofolate + Ammonia (R04125, EC 2.1.2.10). Catalysed by glycine cleavage system T protein (aminomethyltransferase): gcvT (AB6B38_02430).
(3) Dihydrolipoylprotein => Lipoylprotein. Dihydrolipoylprotein + NAD+ <=> Lipoylprotein + NADH + H+ (R03815, EC 1.8.1.4). Catalysed by dihydrolipoyl dehydrogenase: lpdA.
(4) From the substrate of step 2: Glycine + Tetrahydrofolate => Ammonia + 5,10-Methylenetetrahydrofolate. Glycine + Tetrahydrofolate + NAD+ <=> 5,10-Methylenetetrahydrofolate + Ammonia + CO2 + NADH + H+ (R01221, EC 1.4.1.27). Catalysed by glycine cleavage system P protein (glycine dehydrogenase) subunit 1: gcvPA; dihydrolipoyl dehydrogenase: lpdA; glycine cleavage system T protein (aminomethyltransferase): gcvT; glycine cleavage system H protein: gcvH (AB6B38_02435).

Reaction sequence 10 (genes listed for only part of it):
(1) 3-Phospho-D-glycerate => 3-Phosphonooxypyruvate. 3-Phospho-D-glycerate + NAD+ <=> 3-Phosphonooxypyruvate + NADH + H+ (R01513, EC 1.1.1.95). Catalysed by D-3-phosphoglycerate dehydrogenase / 2-oxoglutarate reductase: serA (AB6B38_08420).
(2) 3-Phosphonooxypyruvate => O-Phospho-L-serine. O-Phospho-L-serine + 2-Oxoglutarate <=> 3-Phosphonooxypyruvate + L-Glutamate (R04173, EC 2.6.1.52). Catalysed by phosphoserine aminotransferase: AB6B38_13710.
(3) O-Phospho-L-serine => L-Serine. Reaction R00582.

Further reactions:
- Acetyl-CoA => Malonyl-CoA. ATP + Acetyl-CoA + HCO3- <=> ADP + Orthophosphate + Malonyl-CoA (R00742, EC 6.4.1.2). Catalysed by acetyl-CoA carboxylase, biotin carboxylase subunit: accC (AB6B38_02575); acetyl-CoA carboxylase carboxyl transferase subunit beta: accD (AB6B38_10515); acetyl-CoA carboxylase biotin carboxyl carrier protein: accB (AB6B38_02580).
- 3-Hydroxypropionyl-CoA => Propenoyl-CoA. 3-Hydroxypropionyl-CoA <=> Propenoyl-CoA + H2O (R03045, EC 4.2.1.17). Catalysed by 3-hydroxyacyl-CoA dehydrogenase / enoyl-CoA hydratase / 3-hydroxybutyryl-CoA epimerase: AB6B38_07905.
- (S)-Methylmalonyl-CoA => (R)-Methylmalonyl-CoA. (R)-Methylmalonyl-CoA <=> (S)-Methylmalonyl-CoA (R02765, EC 5.1.99.1). Catalysed by methylmalonyl-CoA/ethylmalonyl-CoA epimerase: mce (AB6B38_03515).
- Crotonoyl-CoA <=> (S)-3-Hydroxybutanoyl-CoA. (S)-3-Hydroxybutanoyl-CoA <=> Crotonoyl-CoA + H2O (R03026, EC 4.2.1.17). Catalysed by 3-hydroxyacyl-CoA dehydrogenase / enoyl-CoA hydratase / 3-hydroxybutyryl-CoA epimerase: AB6B38_07905.
- (S)-3-Hydroxybutanoyl-CoA <=> Acetoacetyl-CoA. (S)-3-Hydroxybutanoyl-CoA + NAD+ <=> Acetoacetyl-CoA + NADH + H+ (R01975, EC 1.1.1.35). Catalysed by 3-hydroxyacyl-CoA dehydrogenase / enoyl-CoA hydratase / 3-hydroxybutyryl-CoA epimerase: AB6B38_07905.
- Acetoacetyl-CoA <=> Acetyl-CoA. 2 Acetyl-CoA <=> CoA + Acetoacetyl-CoA (R00238, EC 2.3.1.9). Catalysed by acetyl-CoA C-acetyltransferase: AB6B38_05975.
- (2S)-Ethylmalonyl-CoA <=> (2R)-Ethylmalonyl-CoA (R09979, EC 5.1.99.1). Catalysed by methylmalonyl-CoA/ethylmalonyl-CoA epimerase: mce.
- Pyruvate => Phosphoenolpyruvate. ATP + Pyruvate + Orthophosphate <=> AMP + Phosphoenolpyruvate + Diphosphate (R00206, EC 2.7.9.1). Catalysed by pyruvate, orthophosphate dikinase: ppdK (AB6B38_06275).
- Glycine => L-Serine. 5,10-Methylenetetrahydrofolate + Glycine + H2O <=> Tetrahydrofolate + L-Serine (R00945, EC 2.1.2.1). Catalysed by glycine hydroxymethyltransferase: glyA (AB6B38_04450).
- Acetate => Acetyl-CoA. ATP + Acetate + CoA <=> AMP + Diphosphate + Acetyl-CoA (R00235, EC 6.2.1.1). Catalysed by acetyl-CoA synthetase: acs (AB6B38_11060).
- 5,10-Methylenetetrahydrofolate => 5-Methyltetrahydrofolate. 5-Methyltetrahydrofolate + NAD+ <=> 5,10-Methylenetetrahydrofolate + NADH + H+ (R07168, EC 1.5.1.54). Catalysed by methylenetetrahydrofolate reductase (NADH): metF (AB6B38_13895).
- L-Serine => O-Acetyl-L-serine. L-Serine + Acetyl-CoA <=> O-Acetyl-L-serine + CoA (R00586, EC 2.3.1.30). Catalysed by serine O-acetyltransferase: cysE (AB6B38_02000).
- (Z)-But-2-ene-1,2,3-tricarboxylate <=> (2S,3R)-3-Hydroxybutane-1,2,3-tricarboxylate. (2S,3R)-3-Hydroxybutane-1,2,3-tricarboxylate <=> (Z)-But-2-ene-1,2,3-tricarboxylate + H2O (R04425, EC 4.2.1.99). Catalysed by aconitate hydratase A / 2-methylisocitrate dehydratase: acnA.
- Pyruvate => Acetyl-CoA. Pyruvate + CoA + NAD+ <=> Acetyl-CoA + CO2 + NADH + H+ (R00209, EC 1.2.1.104). Catalysed by pyruvate dehydrogenase E1 component subunit alpha: pdhA (AB6B38_03710); dihydrolipoyl dehydrogenase: lpdA; pyruvate dehydrogenase E2 component (dihydrolipoyllysine-residue acetyltransferase): AB6B38_03730.
- 2-Oxoglutarate => Succinyl-CoA. 2-Oxoglutarate + CoA + NAD+ <=> Succinyl-CoA + CO2 + NADH + H+ (R08549, EC 1.2.1.105). Catalysed by dihydrolipoyl dehydrogenase: lpdA; 2-oxoglutarate dehydrogenase E2 component (dihydrolipoamide succinyltransferase): odhB.
- alpha-D-Glucose 6-phosphate <=> beta-D-Fructose 6-phosphate (R02740, EC 5.3.1.9). Catalysed by glucose-6-phosphate isomerase: pgi.

Name of this pathway: Carbon metabolism - Glycocaulis abyssi
KEGG pathway gaby01200
Class: Pathway map

Carbon metabolism is the most basic aspect of life. This map presents an overall view of central carbon metabolism, where the number of carbons is shown for each compound denoted by a circle, excluding a cofactor (CoA, CoM, THF, or THMPT) that is replaced by an asterisk. The map contains carbon utilization pathways of glycolysis (map00010), pentose phosphate pathway (map00030), and citrate cycle (map00020), and six known carbon fixation pathways (map00710 and map00720) as well as some pathways of methane metabolism (map00680). The six carbon fixation pathways are: (1) reductive pentose phosphate cycle (Calvin cycle) in plants and cyanobacteria that perform oxygenic photosynthesis, (2) reductive citrate cycle in photosynthetic green sulfur bacteria and some chemolithoautotrophs, (3) 3-hydroxypropionate bi-cycle in photosynthetic green nonsulfur bacteria, two variants of 4-hydroxybutyrate pathways in Crenarchaeota called (4) hydroxypropionate-hydroxybutyrate cycle and (5) dicarboxylate-hydroxybutyrate cycle, and (6) reductive acetyl-CoA pathway in methanogenic bacteria.

Modules complete in this genome:
- Cysteine biosynthesis, serine => cysteine (M00021)
- Citrate cycle, first carbon oxidation, oxaloacetate => 2-oxoglutarate (M00010)
- Citrate cycle, second carbon oxidation, 2-oxoglutarate => oxaloacetate (M00011)
- Glyoxylate cycle (M00012)
- Pentose phosphate pathway, non-oxidative phase, fructose-6P => ribose-5P (M00007)
- Entner-Doudoroff pathway, glucose-6P => glyceraldehyde-3P + pyruvate (M00008)
- CAM (Crassulacean acid metabolism), light (M00169)
